One subsystem of 139 (SBRG/bigg_models), a genome-scale metabolic model of an organism or community that the file does not name: 12 reactions and 12 genes.

1. Glucose 6-phosphate dehydrogenase, EC 1.1.1.363, 1.1.1.49
   NADP+ + D-Glucose 6-phosphate <=> H+ + 6-phospho-D-glucono-1,5-lactone + NADPH  (cytosol)
   Genes: ECO111_2360

2. 6-phosphogluconolactonase, EC 3.1.1.31
   H2O + 6-phospho-D-glucono-1,5-lactone => 6-Phospho-D-gluconate + H+  (cytosol)
   Genes: ECO111_0777

3. 6-phosphogluconate dehydratase, EC 4.2.1.12
   6-Phospho-D-gluconate => 2-Dehydro-3-deoxy-D-gluconate 6-phosphate + H2O  (cytosol)
   Genes: ECO111_2359

4. 2-dehydro-3-deoxy-phosphogluconate aldolase, EC 4.1.2.14, 4.1.2.55
   2-Dehydro-3-deoxy-D-gluconate 6-phosphate => Pyruvate + Glyceraldehyde 3-phosphate  (cytosol)
   Genes: ECO111_2358

5. Transaldolase, EC 2.2.1.2
   Glyceraldehyde 3-phosphate + Sedoheptulose 7-phosphate <=> D-Erythrose 4-phosphate + D-Fructose 6-phosphate  (cytosol)
   Genes: ECO111_3184 or ECO111_0008

6. Sedoheptulose 1,7-bisphosphate D-glyceraldehyde-3-phosphate-lyase, EC 4.1.2, 4.1.2.13
   Sedoheptulose 1,7-bisphosphate <=> Dihydroxyacetone phosphate + D-Erythrose 4-phosphate  (cytosol)
   Genes: ECO111_3661

7. Transketolase, EC 2.2.1.1
   D-Erythrose 4-phosphate + D-Xylulose 5-phosphate <=> Glyceraldehyde 3-phosphate + D-Fructose 6-phosphate  (cytosol)
   Genes: ECO111_3185 or ECO111_3185

8. Transketolase, EC 2.2.1.1
   D-Xylulose 5-phosphate + alpha-D-Ribose 5-phosphate <=> Sedoheptulose 7-phosphate + Glyceraldehyde 3-phosphate  (cytosol)
   Genes: ECO111_3185 or ECO111_3185

9. Phosphofructokinase (s7p), EC 2.7.1, 2.7.1.11
   ATP + Sedoheptulose 7-phosphate => ADP + H+ + Sedoheptulose 1,7-bisphosphate  (cytosol)
   Genes: ECO111_4739

10. Phosphogluconate dehydrogenase, EC 1.1.1.351, 1.1.1.44
   NADP+ + 6-Phospho-D-gluconate => CO2 + D-Ribulose 5-phosphate + NADPH  (cytosol)
   Genes: ECO111_2755

11. Ribulose 5-phosphate 3-epimerase, EC 5.1.3.1
   D-Ribulose 5-phosphate <=> D-Xylulose 5-phosphate  (cytosol)
   Genes: ECO111_4195

12. Ribose-5-phosphate isomerase, EC 5.3.1.6
   alpha-D-Ribose 5-phosphate <=> D-Ribulose 5-phosphate  (cytosol)
   Genes: ECO111_3651

Subsystem: Pentose Phosphate Pathway